# Biosynthesis of secondary metabolites - Helicobacter pylori Gambia94/24 (part 1 of 2)
KEGG pathway heg01110
Organism: Helicobacter pylori Gambia94/24 (Prokaryotes > Bacteria > Campylobacterota > Helicobacter)
Derived from the reference map by orthology, which does not show that the pathway is active here.
Class: Pathway map

[Heme biosynthesis, plants and bacteria, glutamate => heme (module M00121, complete in this genome)]
(1) L-Glutamate <=> L-Glutamyl-tRNA(Glu). tRNA(Glu) + L-Glutamate + ATP <=> L-Glutamyl-tRNA(Glu) + Diphosphate + AMP (R05578, EC 6.1.1.17). Catalysed by glutamyl-tRNA synthetase: gltX (HPGAM_02420).
(2) L-Glutamyl-tRNA(Glu) <=> (S)-4-Amino-5-oxopentanoate. L-Glutamyl-tRNA(Glu) + NADPH + H+ <=> (S)-4-Amino-5-oxopentanoate + tRNA(Glu) + NADP+ (R04109, EC 1.2.1.70). Catalysed by glutamyl-tRNA reductase: hemA (HPGAM_01365).
(3) (S)-4-Amino-5-oxopentanoate <=> 5-Aminolevulinate. 5-Aminolevulinate <=> (S)-4-Amino-5-oxopentanoate (R02272, EC 5.4.3.8). Catalysed by glutamate-1-semialdehyde 2,1-aminomutase: HPGAM_01710.
(4) 5-Aminolevulinate <=> Porphobilinogen. 2 5-Aminolevulinate <=> Porphobilinogen + 2 H2O (R00036, EC 4.2.1.24). Catalysed by porphobilinogen synthase: HPGAM_00840.
(5) Porphobilinogen <=> Hydroxymethylbilane. 4 Porphobilinogen + H2O <=> Hydroxymethylbilane + 4 Ammonia (R00084, EC 2.5.1.61). Catalysed by hydroxymethylbilane synthase: hemC (HPGAM_01355).
(6) Hydroxymethylbilane <=> Uroporphyrinogen III. Hydroxymethylbilane <=> Uroporphyrinogen III + H2O (R03165, EC 4.2.1.75). Catalysed by uroporphyrinogen-III synthase: hemD (HPGAM_06315).
(7) Uroporphyrinogen III <=> Coproporphyrinogen III. Uroporphyrinogen III <=> Coproporphyrinogen III + 4 CO2 (R03197, EC 4.1.1.37). Catalysed by uroporphyrinogen decarboxylase: hemE (HPGAM_03115).
(8) Coproporphyrinogen III <=> Protoporphyrinogen IX. Coproporphyrinogen III + 2 S-Adenosyl-L-methionine <=> Protoporphyrinogen IX + 2 CO2 + 2 L-Methionine + 2 5'-Deoxyadenosine (R06895, EC 1.3.98.3). Catalysed by oxygen-independent coproporphyrinogen III oxidase: HPGAM_03440.
(9) Protoporphyrinogen IX => Protoporphyrin. Protoporphyrinogen IX + 3 Acceptor <=> Protoporphyrin + 3 Reduced acceptor (R12605, EC 1.3.99.-). Catalysed by protoporphyrinogen IX oxidase: HPGAM_07810.
(10) Protoporphyrin <=> Heme. Protoporphyrin + Fe2+ <=> Heme + 2 H+ (R00310, EC 4.98.1.1). Catalysed by protoporphyrin/coproporphyrin ferrochelatase: hemH (HPGAM_05535).

[Shikimate pathway, phosphoenolpyruvate + erythrose-4P => chorismate (module M00022, complete in this genome)]
(1) Phosphoenolpyruvate + D-Erythrose 4-phosphate <=> 2-Dehydro-3-deoxy-D-arabino-heptonate 7-phosphate. Phosphoenolpyruvate + D-Erythrose 4-phosphate + H2O <=> 2-Dehydro-3-deoxy-D-arabino-heptonate 7-phosphate + Orthophosphate (R01826, EC 2.5.1.54). Catalysed by 3-deoxy-7-phosphoheptulonate synthase: HPGAM_00695.
(2) 2-Dehydro-3-deoxy-D-arabino-heptonate 7-phosphate <=> 3-Dehydroquinate. 2-Dehydro-3-deoxy-D-arabino-heptonate 7-phosphate <=> 3-Dehydroquinate + Orthophosphate (R03083, EC 4.2.3.4). Catalysed by 3-dehydroquinate synthase: aroB (HPGAM_01590).
(3) 3-Dehydroquinate <=> 3-Dehydroshikimate. 3-Dehydroquinate <=> 3-Dehydroshikimate + H2O (R03084, EC 4.2.1.10). Catalysed by 3-dehydroquinate dehydratase II: HPGAM_02210.
(4) 3-Dehydroshikimate <=> Shikimate. Shikimate + NADP+ <=> 3-Dehydroshikimate + NADPH + H+ (R02413, EC 1.1.1.25). Catalysed by shikimate dehydrogenase: aroE (HPGAM_06465).
(5) Shikimate <=> Shikimate 3-phosphate. ATP + Shikimate <=> ADP + Shikimate 3-phosphate (R02412, EC 2.7.1.71). Catalysed by shikimate kinase: aroK (HPGAM_00815).
(6) Shikimate 3-phosphate <=> 5-O-(1-Carboxyvinyl)-3-phosphoshikimate. Phosphoenolpyruvate + Shikimate 3-phosphate <=> Orthophosphate + 5-O-(1-Carboxyvinyl)-3-phosphoshikimate (R03460, EC 2.5.1.19). Catalysed by 3-phosphoshikimate 1-carboxyvinyltransferase: HPGAM_05410.
(7) 5-O-(1-Carboxyvinyl)-3-phosphoshikimate <=> Chorismate. 5-O-(1-Carboxyvinyl)-3-phosphoshikimate <=> Chorismate + Orthophosphate (R01714, EC 4.2.3.5). Catalysed by chorismate synthase: HPGAM_03430.

[Tryptophan biosynthesis, chorismate => tryptophan (module M00023, complete in this genome)]
(1) Chorismate <=> Anthranilate. Chorismate + Ammonia <=> Anthranilate + Pyruvate + H2O (R00985, EC 4.1.3.27). Catalysed by anthranilate synthase component I: HPGAM_06635; anthranilate synthase component II: HPGAM_06630. Alternatively: Chorismate + L-Glutamine <=> Anthranilate + Pyruvate + L-Glutamate (R00986, EC 4.1.3.27). Catalysed by anthranilate synthase component I: HPGAM_06635; anthranilate synthase component II: HPGAM_06630.
(2) Anthranilate <=> N-(5-Phospho-D-ribosyl)anthranilate. N-(5-Phospho-D-ribosyl)anthranilate + Diphosphate <=> Anthranilate + 5-Phospho-alpha-D-ribose 1-diphosphate (R01073, EC 2.4.2.18). Catalysed by anthranilate phosphoribosyltransferase: trpD (HPGAM_06625).
(3) N-(5-Phospho-D-ribosyl)anthranilate <=> 1-(2-Carboxyphenylamino)-1-deoxy-D-ribulose 5-phosphate (R03509, EC 5.3.1.24). Catalysed by indole-3-glycerol phosphate synthase / phosphoribosylanthranilate isomerase: HPGAM_06620.
(4) 1-(2-Carboxyphenylamino)-1-deoxy-D-ribulose 5-phosphate <=> Indoleglycerol phosphate. 1-(2-Carboxyphenylamino)-1-deoxy-D-ribulose 5-phosphate <=> Indoleglycerol phosphate + CO2 + H2O (R03508, EC 4.1.1.48). Catalysed by indole-3-glycerol phosphate synthase: HPGAM_01555; indole-3-glycerol phosphate synthase / phosphoribosylanthranilate isomerase: HPGAM_06620.
(5) Indoleglycerol phosphate <=> L-Tryptophan. L-Serine + Indoleglycerol phosphate <=> L-Tryptophan + D-Glyceraldehyde 3-phosphate + H2O (R02722, EC 4.2.1.20). Catalysed by tryptophan synthase alpha chain: trpA (HPGAM_06610); tryptophan synthase beta chain: HPGAM_06615.

[Threonine biosynthesis, aspartate => homoserine => threonine (module M00018, complete in this genome)]
(1) L-Aspartate <=> 4-Phospho-L-aspartate. ATP + L-Aspartate <=> ADP + 4-Phospho-L-aspartate (R00480, EC 2.7.2.4). Catalysed by aspartate kinase: HPGAM_06345.
(2) 4-Phospho-L-aspartate <=> L-Aspartate 4-semialdehyde. L-Aspartate 4-semialdehyde + Orthophosphate + NADP+ <=> 4-Phospho-L-aspartate + NADPH + H+ (R02291, EC 1.2.1.11). Catalysed by aspartate-semialdehyde dehydrogenase: HPGAM_06160.
(3) L-Aspartate 4-semialdehyde <=> L-Homoserine. L-Homoserine + NAD+ <=> L-Aspartate 4-semialdehyde + NADH + H+ (R01773, EC 1.1.1.3). Catalysed by homoserine dehydrogenase: HPGAM_04240. Alternatively: L-Homoserine + NADP+ <=> L-Aspartate 4-semialdehyde + NADPH + H+ (R01775, EC 1.1.1.3). Catalysed by homoserine dehydrogenase: HPGAM_04240.
(4) L-Homoserine <=> O-Phospho-L-homoserine. ATP + L-Homoserine <=> ADP + O-Phospho-L-homoserine (R01771, EC 2.7.1.39). Catalysed by homoserine kinase: HPGAM_02150.
(5) O-Phospho-L-homoserine <=> L-Threonine. O-Phospho-L-homoserine + H2O <=> L-Threonine + Orthophosphate (R01466, EC 4.2.3.1). Catalysed by threonine synthase: HPGAM_00530.

[Cysteine biosynthesis, serine => cysteine (module M00021, complete in this genome)]
(1) L-Serine <=> O-Acetyl-L-serine. L-Serine + Acetyl-CoA <=> O-Acetyl-L-serine + CoA (R00586, EC 2.3.1.30). Catalysed by serine O-acetyltransferase: HPGAM_06260.
(2) O-Acetyl-L-serine + Hydrogen sulfide <=> L-Cysteine. O-Acetyl-L-serine + Hydrogen sulfide <=> L-Cysteine + Acetate (R00897, EC 2.5.1.47). Catalysed by cysteine synthase: HPGAM_00575.

[Riboflavin biosynthesis, plants and bacteria, GTP => riboflavin/FMN/FAD (module M00125, partly present)]
(1) GTP <=> 2,5-Diamino-6-(5-phospho-D-ribosylamino)pyrimidin-4(3H)-one. GTP + 4 H2O <=> Formate + 2,5-Diamino-6-(5-phospho-D-ribosylamino)pyrimidin-4(3H)-one + 2 Orthophosphate (R00425, EC 3.5.4.25). Catalysed by GTP cyclohydrolase II: ribA (HPGAM_04135); 3,4-dihydroxy 2-butanone 4-phosphate synthase / GTP cyclohydrolase II: HPGAM_04145.
(2) 2,5-Diamino-6-(5-phospho-D-ribosylamino)pyrimidin-4(3H)-one <=> 5-Amino-6-(5'-phosphoribosylamino)uracil. 2,5-Diamino-6-(5-phospho-D-ribosylamino)pyrimidin-4(3H)-one + H2O <=> 5-Amino-6-(5'-phosphoribosylamino)uracil + Ammonia (R03459, EC 3.5.4.26). Catalysed by diaminohydroxyphosphoribosylaminopyrimidine deaminase / 5-amino-6-(5-phosphoribosylamino)uracil reductase: HPGAM_07920.
(3) 5-Amino-6-(5'-phosphoribosylamino)uracil <=> 5-Amino-6-(5'-phospho-D-ribitylamino)uracil. 5-Amino-6-(5'-phospho-D-ribitylamino)uracil + NADP+ <=> 5-Amino-6-(5'-phosphoribosylamino)uracil + NADPH + H+ (R03458, EC 1.1.1.193). Catalysed by diaminohydroxyphosphoribosylaminopyrimidine deaminase / 5-amino-6-(5-phosphoribosylamino)uracil reductase: HPGAM_07920.
(4) 5-Amino-6-(5'-phospho-D-ribitylamino)uracil <=> 5-Amino-6-(1-D-ribitylamino)uracil. Reaction R07280. No gene is listed for this step.
(5) New starting compound: D-Ribulose 5-phosphate <=> L-3,4-Dihydroxybutan-2-one 4-phosphate. D-Ribulose 5-phosphate <=> L-3,4-Dihydroxybutan-2-one 4-phosphate + Formate (R07281, EC 4.1.99.12). Catalysed by 3,4-dihydroxy 2-butanone 4-phosphate synthase / GTP cyclohydrolase II: HPGAM_04145.
(6) 5-Amino-6-(1-D-ribitylamino)uracil + L-3,4-Dihydroxybutan-2-one 4-phosphate <=> 6,7-Dimethyl-8-(D-ribityl)lumazine. 5-Amino-6-(1-D-ribitylamino)uracil + L-3,4-Dihydroxybutan-2-one 4-phosphate <=> 6,7-Dimethyl-8-(D-ribityl)lumazine + 2 H2O + Orthophosphate (R04457, EC 2.5.1.78). Catalysed by 6,7-dimethyl-8-ribityllumazine synthase: ribH (HPGAM_00010).
(7) 6,7-Dimethyl-8-(D-ribityl)lumazine <=> Riboflavin. 2 6,7-Dimethyl-8-(D-ribityl)lumazine <=> Riboflavin + 5-Amino-6-(1-D-ribitylamino)uracil (R00066, EC 2.5.1.9). Catalysed by riboflavin synthase: HPGAM_08415.
(8) Riboflavin <=> FMN. ATP + Riboflavin <=> ADP + FMN (R00549, EC 2.7.1.26). Catalysed by riboflavin kinase / FMN adenylyltransferase: HPGAM_01965.
(9) FMN <=> FAD. ATP + FMN <=> Diphosphate + FAD (R00161, EC 2.7.7.2). Catalysed by riboflavin kinase / FMN adenylyltransferase: HPGAM_01965.

[C5 isoprenoid biosynthesis, non-mevalonate pathway (module M00096, partly present)]
(1) D-Glyceraldehyde 3-phosphate + Pyruvate <=> 1-Deoxy-D-xylulose 5-phosphate. Pyruvate + D-Glyceraldehyde 3-phosphate <=> 1-Deoxy-D-xylulose 5-phosphate + CO2 (R05636, EC 2.2.1.7). Catalysed by 1-deoxy-D-xylulose-5-phosphate synthase: HPGAM_01910.
(2) 1-Deoxy-D-xylulose 5-phosphate <=> 2-C-Methyl-D-erythritol 4-phosphate. 2-C-Methyl-D-erythritol 4-phosphate + NADP+ <=> 1-Deoxy-D-xylulose 5-phosphate + NADPH + H+ (R05688, EC 1.1.1.267). Catalysed by 1-deoxy-D-xylulose-5-phosphate reductoisomerase: HPGAM_01230.
(3) 2-C-Methyl-D-erythritol 4-phosphate <=> 4-(Cytidine 5'-diphospho)-2-C-methyl-D-erythritol. 2-C-Methyl-D-erythritol 4-phosphate + CTP <=> 4-(Cytidine 5'-diphospho)-2-C-methyl-D-erythritol + Diphosphate (R05633, EC 2.7.7.60). Catalysed by 2-C-methyl-D-erythritol 4-phosphate cytidylyltransferase / 2-C-methyl-D-erythritol 2,4-cyclodiphosphate synthase: ispDF (HPGAM_02300).
(4) 4-(Cytidine 5'-diphospho)-2-C-methyl-D-erythritol <=> 2-Phospho-4-(cytidine 5'-diphospho)-2-C-methyl-D-erythritol. 4-(Cytidine 5'-diphospho)-2-C-methyl-D-erythritol + ATP <=> 2-Phospho-4-(cytidine 5'-diphospho)-2-C-methyl-D-erythritol + ADP (R05634, EC 2.7.1.148). Catalysed by 4-diphosphocytidyl-2-C-methyl-D-erythritol kinase: HPGAM_07590.
(5) 2-Phospho-4-(cytidine 5'-diphospho)-2-C-methyl-D-erythritol <=> 2-C-Methyl-D-erythritol 2,4-cyclodiphosphate. 2-Phospho-4-(cytidine 5'-diphospho)-2-C-methyl-D-erythritol <=> 2-C-Methyl-D-erythritol 2,4-cyclodiphosphate + CMP (R05637, EC 4.6.1.12). Catalysed by 2-C-methyl-D-erythritol 4-phosphate cytidylyltransferase / 2-C-methyl-D-erythritol 2,4-cyclodiphosphate synthase: ispDF.
(6) 2-C-Methyl-D-erythritol 2,4-cyclodiphosphate <=> 1-Hydroxy-2-methyl-2-butenyl 4-diphosphate. 2-C-Methyl-D-erythritol 2,4-cyclodiphosphate + 2 Reduced ferredoxin <=> 1-Hydroxy-2-methyl-2-butenyl 4-diphosphate + H2O + 2 Oxidized ferredoxin (R08689, EC 1.17.7.1). Catalysed by (E)-4-hydroxy-3-methylbut-2-enyl-diphosphate synthase: ispG (HPGAM_03220). Alternatively: 1-Hydroxy-2-methyl-2-butenyl 4-diphosphate + H2O + Oxidized flavodoxin <=> 2-C-Methyl-D-erythritol 2,4-cyclodiphosphate + Reduced flavodoxin (R10859, EC 1.17.7.3). Catalysed by (E)-4-hydroxy-3-methylbut-2-enyl-diphosphate synthase: ispG.
(7) 1-Hydroxy-2-methyl-2-butenyl 4-diphosphate <=> Isopentenyl diphosphate. 1-Hydroxy-2-methyl-2-butenyl 4-diphosphate + 2 Reduced ferredoxin + 2 H+ <=> Isopentenyl diphosphate + 2 Oxidized ferredoxin + H2O (R05884, EC 1.17.7.4). Catalysed by 4-hydroxy-3-methylbut-2-en-1-yl diphosphate reductase: ispH (HPGAM_05415).
(8) Isopentenyl diphosphate <=> Dimethylallyl diphosphate. Reaction R01123. No gene is listed for this step.

[Lysine biosynthesis, DAP aminotransferase pathway, aspartate => lysine (module M00527, partly present)]
(1) L-Aspartate <=> 4-Phospho-L-aspartate. Reaction R00480 (HPGAM_06345), as in step 1 of module M00018.
(2) 4-Phospho-L-aspartate <=> L-Aspartate 4-semialdehyde. Reaction R02291 (HPGAM_06160), as in step 2 of module M00018.
(3) L-Aspartate 4-semialdehyde <=> (2S,4S)-4-Hydroxy-2,3,4,5-tetrahydrodipicolinate. L-Aspartate 4-semialdehyde + Pyruvate <=> (2S,4S)-4-Hydroxy-2,3,4,5-tetrahydrodipicolinate + H2O (R10147, EC 4.3.3.7). Catalysed by 4-hydroxy-tetrahydrodipicolinate synthase: HPGAM_02330.
(4) (2S,4S)-4-Hydroxy-2,3,4,5-tetrahydrodipicolinate <=> 2,3,4,5-Tetrahydrodipicolinate. 2,3,4,5-Tetrahydrodipicolinate + NAD+ + H2O <=> (2S,4S)-4-Hydroxy-2,3,4,5-tetrahydrodipicolinate + NADH + H+ (R04198, EC 1.17.1.8). Catalysed by 4-hydroxy-tetrahydrodipicolinate reductase: HPGAM_02600. Alternatively: 2,3,4,5-Tetrahydrodipicolinate + NADP+ + H2O <=> (2S,4S)-4-Hydroxy-2,3,4,5-tetrahydrodipicolinate + NADPH + H+ (R04199, EC 1.17.1.8). Catalysed by 4-hydroxy-tetrahydrodipicolinate reductase: HPGAM_02600.
(5) 2,3,4,5-Tetrahydrodipicolinate <=> LL-2,6-Diaminoheptanedioate. Reaction R07613. No gene is listed for this step.
(6) LL-2,6-Diaminoheptanedioate <=> meso-2,6-Diaminoheptanedioate (R02735, EC 5.1.1.7). Catalysed by diaminopimelate epimerase: dapF (HPGAM_02905).
(7) meso-2,6-Diaminoheptanedioate <=> L-Lysine. meso-2,6-Diaminoheptanedioate <=> L-Lysine + CO2 (R00451, EC 4.1.1.20). Catalysed by diaminopimelate decarboxylase: HPGAM_01625.

[Valine/isoleucine biosynthesis, pyruvate => valine / 2-oxobutanoate => isoleucine (module M00019, partly present)]
(1) Pyruvate <=> (S)-2-Acetolactate. Reaction R00226. No gene is listed for this step.
(2) (S)-2-Acetolactate <=> 3-Hydroxy-3-methyl-2-oxobutanoic acid (R05071, EC 1.1.1.86). Catalysed by ketol-acid reductoisomerase: HPGAM_01835.
(3) 3-Hydroxy-3-methyl-2-oxobutanoic acid <=> (R)-2,3-Dihydroxy-3-methylbutanoate. (R)-2,3-Dihydroxy-3-methylbutanoate + NADP+ <=> 3-Hydroxy-3-methyl-2-oxobutanoic acid + NADPH + H+ (R04440, EC 1.1.1.86). Catalysed by ketol-acid reductoisomerase: HPGAM_01835.
* Alternative to steps 2-3: (S)-2-Acetolactate => (R)-2,3-Dihydroxy-3-methylbutanoate. (R)-2,3-Dihydroxy-3-methylbutanoate + NADP+ <=> (S)-2-Acetolactate + NADPH + H+ (R04439, EC 1.1.1.86). Catalysed by ketol-acid reductoisomerase: HPGAM_01835.
(4) (R)-2,3-Dihydroxy-3-methylbutanoate <=> 3-Methyl-2-oxobutanoic acid. Reaction R04441. No gene is listed for this step.
(5) 3-Methyl-2-oxobutanoic acid <=> L-Valine. L-Valine + 2-Oxoglutarate <=> 3-Methyl-2-oxobutanoic acid + L-Glutamate (R01214, EC 2.6.1.42). Catalysed by branched-chain amino acid aminotransferase: HPGAM_07725.
(6) New starting compound: 2-Oxobutanoate <=> (S)-2-Aceto-2-hydroxybutanoate. Reaction R08648. No gene is listed for this step.
(7) (S)-2-Aceto-2-hydroxybutanoate <=> (R)-3-Hydroxy-3-methyl-2-oxopentanoate (R05069, EC 1.1.1.86). Catalysed by ketol-acid reductoisomerase: HPGAM_01835.
(8) (R)-3-Hydroxy-3-methyl-2-oxopentanoate <=> (R)-2,3-Dihydroxy-3-methylpentanoate. (R)-2,3-Dihydroxy-3-methylpentanoate + NADP+ <=> (R)-3-Hydroxy-3-methyl-2-oxopentanoate + NADPH + H+ (R05068, EC 1.1.1.86). Catalysed by ketol-acid reductoisomerase: HPGAM_01835.
(9) (R)-2,3-Dihydroxy-3-methylpentanoate <=> (S)-3-Methyl-2-oxopentanoic acid. Reaction R05070. No gene is listed for this step.
(10) (S)-3-Methyl-2-oxopentanoic acid <=> L-Isoleucine. L-Isoleucine + 2-Oxoglutarate <=> (S)-3-Methyl-2-oxopentanoic acid + L-Glutamate (R02199, EC 2.6.1.42). Catalysed by branched-chain amino acid aminotransferase: HPGAM_07725.

[Pantothenate biosynthesis, valine/L-aspartate => pantothenate (module M00119, partly present)]
(1) L-Valine <=> 3-Methyl-2-oxobutanoic acid. Reaction R01214 (HPGAM_07725), as in step 5 of module M00019.
(2) 3-Methyl-2-oxobutanoic acid <=> 2-Dehydropantoate. 5,10-Methylenetetrahydrofolate + 3-Methyl-2-oxobutanoic acid + H2O <=> Tetrahydrofolate + 2-Dehydropantoate (R01226, EC 2.1.2.11). Catalysed by 3-methyl-2-oxobutanoate hydroxymethyltransferase: panB (HPGAM_02110).
(3) 2-Dehydropantoate <=> (R)-Pantoate. Reaction R02472. No gene is listed for this step.
(4) New starting compound: L-Aspartate <=> beta-Alanine. L-Aspartate <=> beta-Alanine + CO2 (R00489, EC 4.1.1.11). Catalysed by aspartate 1-decarboxylase: HPGAM_00165.
(5) (R)-Pantoate + beta-Alanine <=> Pantothenate. ATP + (R)-Pantoate + beta-Alanine <=> AMP + Diphosphate + Pantothenate (R02473, EC 6.3.2.1). Catalysed by pantoate--beta-alanine ligase: panC (HPGAM_00030).

[C10-C20 isoprenoid biosynthesis, bacteria (module M00364, partly present)]
(1) Dimethylallyl diphosphate + Isopentenyl diphosphate <=> Geranyl diphosphate. Dimethylallyl diphosphate + Isopentenyl diphosphate <=> Diphosphate + Geranyl diphosphate (R01658, EC 2.5.1.1). Catalysed by farnesyl diphosphate synthase: HPGAM_04795.
(2) Geranyl diphosphate + Isopentenyl diphosphate <=> trans,trans-Farnesyl diphosphate. Geranyl diphosphate + Isopentenyl diphosphate <=> Diphosphate + trans,trans-Farnesyl diphosphate (R02003, EC 2.5.1.10). Catalysed by farnesyl diphosphate synthase: HPGAM_04795.
(3) trans,trans-Farnesyl diphosphate + Isopentenyl diphosphate <=> Geranylgeranyl diphosphate. Reaction R02061. No gene is listed for this step.

[Further reactions]
* Acetyl-CoA <=> Acetoacetyl-CoA. 2 Acetyl-CoA <=> CoA + Acetoacetyl-CoA (R00238, EC 2.3.1.9). Catalysed by acetyl-CoA C-acetyltransferase: HPGAM_03600.
* trans-Anhydromevalonate 5-phosphate <=> Isopentenyl phosphate. trans-Anhydromevalonate 5-phosphate <=> Isopentenyl phosphate + CO2 (R12895, EC 4.1.1.126). Catalysed by flavin prenyltransferase: HPGAM_07765.
* Glycolate + Oxygen <=> Glyoxylate + Hydrogen peroxide (R00475, EC 1.1.3.15). Catalysed by glycolate dehydrogenase FAD-linked subunit: HPGAM_02595.
* Hydrogen peroxide <=> Oxygen. 2 Hydrogen peroxide <=> Oxygen + 2 H2O (R00009, EC 1.11.1.6). Catalysed by catalase: HPGAM_02465, HPGAM_04500.
* Glycine <=> L-Serine. 5,10-Methylenetetrahydrofolate + Glycine + H2O <=> Tetrahydrofolate + L-Serine (R00945, EC 2.1.2.1). Catalysed by glycine hydroxymethyltransferase: HPGAM_00945.
* Demethylmenaquinol <=> Menaquinol. Demethylmenaquinol + S-Adenosyl-L-methionine <=> Menaquinol + S-Adenosyl-L-homocysteine (R09736, EC 2.1.1.163). Catalysed by demethylmenaquinone methyltransferase / 2-methoxy-6-polyprenyl-1,4-benzoquinol methylase: ubiE (HPGAM_07805).
* 4-Hydroxybenzoate + all-trans-Polyprenyl diphosphate <=> 4-Hydroxy-3-polyprenylbenzoate. all-trans-Polyprenyl diphosphate + 4-Hydroxybenzoate <=> 4-Hydroxy-3-polyprenylbenzoate + Diphosphate (R05000, EC 2.5.1.39). Catalysed by 4-hydroxybenzoate polyprenyltransferase: ubiA (HPGAM_07040).
* 4-Hydroxy-3-polyprenylbenzoate <=> 2-Polyprenylphenol. 2-Polyprenylphenol + CO2 <=> 4-Hydroxy-3-polyprenylbenzoate (R04985, EC 4.1.1.98). Catalysed by 4-hydroxy-3-polyprenylbenzoate decarboxylase: HPGAM_05435; flavin prenyltransferase: HPGAM_07765.
* 2-Methoxy-6-all-trans-polyprenyl-1,4-benzoquinol <=> 5-Methoxy-2-methyl-3-(all-trans-polyprenyl)benzene-1,4-diol. S-Adenosyl-L-methionine + 2-Methoxy-6-all-trans-polyprenyl-1,4-benzoquinol <=> S-Adenosyl-L-homocysteine + 5-Methoxy-2-methyl-3-(all-trans-polyprenyl)benzene-1,4-diol (R09737, EC 2.1.1.201). Catalysed by demethylmenaquinone methyltransferase / 2-methoxy-6-polyprenyl-1,4-benzoquinol methylase: ubiE.
* D-Mannose 6-phosphate <=> D-Mannose 1-phosphate (R01818, EC 5.4.2.8). Catalysed by phosphomannomutase / phosphoglucomutase: HPGAM_06600.
* D-Mannose 1-phosphate <=> GDP-mannose. GTP + D-Mannose 1-phosphate <=> Diphosphate + GDP-mannose (R00885, EC 2.7.7.13). Catalysed by mannose-1-phosphate guanylyltransferase: HPGAM_00205.
* Anthraniloyl-CoA <=> 2-Methylquinolin-4-ol. Anthraniloyl-CoA + 2 Malonyl-CoA <=> 2-Methylquinolin-4-ol + 3 CO2 + 3 CoA (R12049, EC 2.3.1.-). Catalysed by acyl carrier protein: acpP (HPGAM_02870).
* Indoleglycerol phosphate <=> Indole. Indoleglycerol phosphate <=> Indole + D-Glyceraldehyde 3-phosphate (R02340, EC 4.2.1.20). Catalysed by tryptophan synthase alpha chain: trpA; tryptophan synthase beta chain: HPGAM_06615.
* L-Methionine <=> S-Adenosyl-L-methionine. Orthophosphate + Diphosphate + S-Adenosyl-L-methionine <=> ATP + L-Methionine + H2O (R00177, EC 2.5.1.6). Catalysed by S-adenosylmethionine synthetase: HPGAM_01125.
* Acetyl-CoA + Oxaloacetate <=> Citrate. Citrate + CoA <=> Acetyl-CoA + H2O + Oxaloacetate (R00351, EC 2.3.3.1). Catalysed by citrate synthase: gltA (HPGAM_00125).
* Citrate <=> cis-Aconitate. Citrate <=> cis-Aconitate + H2O (R01325, EC 4.2.1.3). Catalysed by aconitate hydratase 2 / 2-methylisocitrate dehydratase: HPGAM_04020.
* cis-Aconitate <=> Isocitrate. Isocitrate <=> cis-Aconitate + H2O (R01900, EC 4.2.1.3). Catalysed by aconitate hydratase 2 / 2-methylisocitrate dehydratase: HPGAM_04020.
* Ammonia <=> L-Glutamine. ATP + L-Glutamate + Ammonia <=> ADP + Orthophosphate + L-Glutamine (R00253, EC 6.3.1.2). Catalysed by glutamine synthetase: HPGAM_02615.
* L-Glutamine <=> Carbamoyl phosphate. 2 ATP + L-Glutamine + HCO3- + H2O <=> 2 ADP + Orthophosphate + L-Glutamate + Carbamoyl phosphate (R00575, EC 6.3.5.5). Catalysed by carbamoyl-phosphate synthase large subunit: carB (HPGAM_04745); carbamoyl-phosphate synthase small subunit: HPGAM_06390.
* Chorismate <=> Prephenate (R01715, EC 5.4.99.5). Catalysed by chorismate mutase: HPGAM_01630.
